Azotobacter vinelandii CA6 (jmcamza/biotech-strains-gems): Glyoxylate and dicarboxylate metabolism
Organism: Azotobacter vinelandii CA6
3 reactions and 5 genes.
The model file names no subsystems; reactions are grouped by the subsystem or pathway that their identifiers have in BiGG, VMH, KEGG or MetaCyc, so a group may be only a fragment of its pathway.

1. Glycolate oxidase, EC 1.1.3.15
   Glycolate + O2 -> Glyoxylate + Hydrogen peroxide  (cytosol)
   Genes: glcF [WP_012702820_1] and glcE [WP_012702821_1] and glcD [WP_012702822_1]

2. Glyoxylate oxidase
   Glyoxylate + H2O + NAD+ -> 2 H+ + NADH + Oxalate  (cytosol)
   Genes: WP_012702366.1

3. Glycine oxidase, EC 1.4.3.19, 1.4.3.3
   Glycine + H2O + O2 -> Glyoxylate + Hydrogen peroxide + Ammonium  (cytosol)
   Genes: thiO [WP_012699837_1]